Glycerolipid metabolism in Listeria monocytogenes serotype 1/2a str. 10-1321
Subsystem of 1196191.3 (emmamglass/PATHGENN), a genome-scale metabolic model of Listeria monocytogenes serotype 1/2a str. 10-1321. It holds 8 reactions and 18 genes.
The model file names no subsystems; reactions are grouped by the subsystem or pathway that their identifiers have in BiGG, VMH, KEGG or MetaCyc, so a group may be only a fragment of its pathway.
Identifiers like lmo:lmo0927 are KEGG genes, often of other species, which seem to stand in for this genome's matching genes.

1. Phosphatidylglycerol:Membrane-Derived-Oligosaccharide-D-Glucose Glycerophosphotransferase (rxn06850_c), EC 2.7.8.20
   Phosphatidylglycerol + Diglucosyl-diacylglycerol <=> Glycerophosphoglycoglycerolipid + 1,2-Diacyl-sn-glycerol  (cytosol)
   Genes: lmo:lmo0927 or orn:DV701_17895 or coh:EAV92_22245

2. ATP:1,2-diacylglycerol 3-phosphotransferase (rxn06139_c), EC 2.7.1.107
   ATP + 1,2-Diacyl-sn-glycerol <=> 1,2-diacyl-sn-glycerol 3-phosphate + ADP + H+  (cytosol)
   Genes: lmo:lmo1753 or bmur:ABE28_001040 or apr:Apre_0330 or bcy:Bcer98_0300

3. UDPglucose:1,2-diacylglycerol 3-D-glucosyltransferase (rxn06219_c), EC 2.4.1.157, 2.4.1.336
   UDP-glucose + 1,2-Diacyl-sn-glycerol <=> Glcbeta1->3acyl2Gro + UDP  (cytosol)
   Genes: gob:Gobs_4704

4. Diacylglycerol Acylhydrolase (rxn15536_c), EC 3.1.1.3, 3.1.1.79
   H2O + 1,2-Diacyl-sn-glycerol <=> Carboxylic acid + H+ + Glyceride  (cytosol)
   Genes: rhs:A3Q41_00942

5. Monoacylglycerol Acylhydrolase (rxn15667_c), EC 3.1.1.23, 3.1.1.79
   Glyceride + H2O <=> Glycerol + Carboxylic acid + H+  (cytosol)
   Genes: nwa:Nwat_1245 or thb:N186_08475 or ttz:FHG85_12130 or rhs:A3Q41_01757 or spik:EXU85_12640

6. Glycerol:Nad+ 2-Oxidoreductase (rxn00762_c), EC 1.1.1.6
   NAD + Glycerol <=> NADH + H+ + Glycerone  (cytosol)
   Genes: tfr:BR63_18785 or lmo:lmo0344

7. ATP:glycerol 3-phosphotransferase (rxn00615_c), EC 2.7.1.30
   ATP + Glycerol <=> ADP + H+ + Glycerol-3-phosphate  (cytosol)
   Genes: lmn:LM5578_1116 or lmo:lmo1538

8. Triacylglycerol acylhydrolase (rxn15315_c), EC 3.1.1.3
   Triglyceride + H2O <=> 1,2-Diacyl-sn-glycerol + Fatty acid + H+  (cytosol)
   Genes: rhs:A3Q41_00942